Glycerophospholipid metabolism in Saccharomyces cerevisiae S288C
Subsystem of Model Exported from COBRA Toolbox (hongzhonglu/yeast_GEM_multi_omics_analysis), a genome-scale metabolic model of Saccharomyces cerevisiae S288C. It holds 111 reactions and 21 genes.

reaction | equation | compartment | EC | gene rule | PMID
glycerol-3-phosphate dehydrogenase (NAD) | dihydroxyacetone phosphate + H+ + NADH → glycerol 3-phosphate + NAD | cytoplasm | - | GPD1 [YDL022W] or GPD2 [YOL059W] | -
glycerol-3-phosphate dehydrogenase (NAD) | dihydroxyacetone phosphate + H+ + NADH → glycerol 3-phosphate + NAD | cytoplasm | - | GPD2 [YOL059W] | -
phosphoethanolamine cytidyltransferase | CTP + H+ + O-phosphoethanolamine → CDP-ethanolamine + diphosphate | cytoplasm | - | ECT1 [YGR007W] | -
CDP-diacylglycerol synthase (1-18:1, 2-16:1), mitochondrial membrane | CTP + H+ + phosphatidate (1-18:1, 2-16:1) ⇌ diphosphate + CDP-diacylglycerol (1-18:1, 2-16:1) | cytoplasm | - | CDS1 [YBR029C] | -
CL synthase (1-18:1, 2-16:1, 3-18:0, 4-16:1), mitochondrial membrane | CDP-diacylglycerol (1-18:1, 2-16:1) + phosphatidylglycerol (1-18:0, 2-16:1) → 2 H+ + CMP + cardiolipin (1-18:1, 2-16:1, 3-18:0, 4-16:1) | cytoplasm | - | CRD1 [YDL142C] | -
CDP-diacylglycerol synthase (1-16:0, 2-18:1), mitochondrial membrane | CTP + H+ + phosphatidate (1-16:0, 2-18:1) ⇌ diphosphate + CDP-diacylglycerol (1-16:0, 2-18:1) | cytoplasm | - | CDS1 [YBR029C] | -
phosphatidylglycerolphosphate synthase (1-16:0, 2-18:1), mitochondrial membrane | CDP-diacylglycerol (1-16:0, 2-18:1) + glycerol 3-phosphate → CMP + 3-(3-sn-phosphatidyl)-sn-glycerol 1-phosphate (1-16:0, 2-18:1) | cytoplasm | - | PGS1 [YCL004W] | -
PGP phosphatase (1-16:0, 2-18:1), mitochondrial membrane | 3-(3-sn-phosphatidyl)-sn-glycerol 1-phosphate (1-16:0, 2-18:1) + H2O → 2 H+ + phosphate + phosphatidylglycerol (1-16:0, 2-18:1) | cytoplasm | - | GEP4 [YHR100C] | -
CL synthase (1-16:1, 2-18:1, 3-16:0, 4-18:1), mitochondrial membrane | CDP-diacylglycerol (1-16:1, 2-18:1) + phosphatidylglycerol (1-16:0, 2-18:1) → 2 H+ + CMP + cardiolipin (1-16:1, 2-18:1, 3-16:0, 4-18:1) | cytoplasm | - | CRD1 [YDL142C] | -
PS decarboxylase (1-16:0, 2-16:1), mitochondrial membrane | phosphatidyl-L-serine (1-16:0, 2-16:1) → CO2 + phosphatidylethanolamine (1-16:0, 2-16:1) | cytoplasm | - | PSD1 [YNL169C] | -
PS decarboxylase (1-16:1, 2-16:1), mitochondrial membrane | phosphatidyl-L-serine (1-16:1, 2-16:1) → CO2 + phosphatidylethanolamine (1-16:1, 2-16:1) | cytoplasm | - | PSD1 [YNL169C] | -
PS decarboxylase (1-18:0, 2-16:1), mitochondrial membrane | phosphatidyl-L-serine (1-18:0, 2-16:1) → CO2 + phosphatidylethanolamine (1-18:0, 2-16:1) | cytoplasm | - | PSD1 [YNL169C] | -
PS decarboxylase (1-18:1, 2-16:1), mitochondrial membrane | phosphatidyl-L-serine (1-18:1, 2-16:1) → CO2 + phosphatidylethanolamine (1-18:1, 2-16:1) | cytoplasm | - | PSD1 [YNL169C] | -
PS decarboxylase (1-16:0, 2-18:1), mitochondrial membrane | phosphatidyl-L-serine (1-16:0, 2-18:1) → CO2 + phosphatidylethanolamine (1-16:0, 2-18:1) | cytoplasm | - | PSD1 [YNL169C] | -
PS decarboxylase (1-16:1, 2-18:1), mitochondrial membrane | phosphatidyl-L-serine (1-16:1, 2-18:1) → CO2 + phosphatidylethanolamine (1-16:1, 2-18:1) | cytoplasm | - | PSD1 [YNL169C] | -
PS decarboxylase (1-18:0, 2-18:1), mitochondrial membrane | phosphatidyl-L-serine (1-18:0, 2-18:1) → CO2 + phosphatidylethanolamine (1-18:0, 2-18:1) | cytoplasm | - | PSD1 [YNL169C] | -
PS decarboxylase (1-18:1, 2-18:1), mitochondrial membrane | phosphatidyl-L-serine (1-18:1, 2-18:1) → CO2 + phosphatidylethanolamine (1-18:1, 2-18:1) | cytoplasm | - | PSD1 [YNL169C] | -
PE methyltransferase (1-16:0, 2-16:1), ER membrane | phosphatidylethanolamine (1-16:0, 2-16:1) + S-adenosyl-L-methionine → H+ + S-adenosyl-L-homocysteine + phosphatidyl-N-methylethanolamine (1-16:0, 2-16:1) | cytoplasm | - | CHO2 [YGR157W] or OPI3 [YJR073C] | -
phosphatidyl-N-methylethanolamine methyltransferase (1-16:0, 2-16:1), ER membrane | S-adenosyl-L-methionine + phosphatidyl-N-methylethanolamine (1-16:0, 2-16:1) → H+ + S-adenosyl-L-homocysteine + phosphatidyl-N,N-dimethylethanolamine (1-16:0, 2-16:1) | cytoplasm | - | OPI3 [YJR073C] | -
phosphatidyl-N,N-dimethylethanolamine methyltransferase (1-16:0, 2-16:1), ER membrane | S-adenosyl-L-methionine + phosphatidyl-N,N-dimethylethanolamine (1-16:0, 2-16:1) → H+ + S-adenosyl-L-homocysteine + phosphatidylcholine (1-16:0, 2-16:1) | cytoplasm | - | OPI3 [YJR073C] | -
PC phospholipase B (1-16:0, 2-16:1), ER membrane | H2O + phosphatidylcholine (1-16:0, 2-16:1) → H+ + palmitoleate + 1-acylglycerophosphocholine (16:0) | cytoplasm | - | NTE1 [YML059C] | -
LPC phospholipase B (16:0), ER membrane | H2O + 1-acylglycerophosphocholine (16:0) → H+ + palmitate + sn-glycero-3-phosphocholine | cytoplasm | - | NTE1 [YML059C] | -
PE methyltransferase (1-16:1, 2-16:1), ER membrane | S-adenosyl-L-methionine + phosphatidylethanolamine (1-16:1, 2-16:1) → H+ + S-adenosyl-L-homocysteine + phosphatidyl-N-methylethanolamine (1-16:1, 2-16:1) | cytoplasm | - | CHO2 [YGR157W] or OPI3 [YJR073C] | -
phosphatidyl-N-methylethanolamine methyltransferase (1-16:1, 2-16:1), ER membrane | S-adenosyl-L-methionine + phosphatidyl-N-methylethanolamine (1-16:1, 2-16:1) → H+ + S-adenosyl-L-homocysteine + phosphatidyl-N,N-dimethylethanolamine (1-16:1, 2-16:1) | cytoplasm | - | OPI3 [YJR073C] | -
phosphatidyl-N,N-dimethylethanolamine methyltransferase (1-16:1, 2-16:1), ER membrane | S-adenosyl-L-methionine + phosphatidyl-N,N-dimethylethanolamine (1-16:1, 2-16:1) → H+ + S-adenosyl-L-homocysteine + phosphatidylcholine (1-16:1, 2-16:1) | cytoplasm | - | OPI3 [YJR073C] | -
PC phospholipase B (1-16:1, 2-16:1), ER membrane | H2O + phosphatidylcholine (1-16:1, 2-16:1) → H+ + palmitoleate + 1-acylglycerophosphocholine (16:1) | cytoplasm | - | NTE1 [YML059C] | -
LPC phospholipase B (16:1), ER membrane | H2O + 1-acylglycerophosphocholine (16:1) → H+ + palmitoleate + sn-glycero-3-phosphocholine | cytoplasm | - | NTE1 [YML059C] | -
PE methyltransferase (1-18:0, 2-16:1), ER membrane | S-adenosyl-L-methionine + phosphatidylethanolamine (1-18:0, 2-16:1) → H+ + S-adenosyl-L-homocysteine + phosphatidyl-N-methylethanolamine (1-18:0, 2-16:1) | cytoplasm | - | CHO2 [YGR157W] or OPI3 [YJR073C] | -
phosphatidyl-N-methylethanolamine methyltransferase (1-18:0, 2-16:1), ER membrane | S-adenosyl-L-methionine + phosphatidyl-N-methylethanolamine (1-18:0, 2-16:1) → H+ + S-adenosyl-L-homocysteine + phosphatidyl-N,N-dimethylethanolamine (1-18:0, 2-16:1) | cytoplasm | - | OPI3 [YJR073C] | -
phosphatidyl-N,N-dimethylethanolamine methyltransferase (1-18:0, 2-16:1), ER membrane | S-adenosyl-L-methionine + phosphatidyl-N,N-dimethylethanolamine (1-18:0, 2-16:1) → H+ + S-adenosyl-L-homocysteine + phosphatidylcholine (1-18:0, 2-16:1) | cytoplasm | - | OPI3 [YJR073C] | -
PC phospholipase B (1-18:0, 2-16:1), ER membrane | H2O + phosphatidylcholine (1-18:0, 2-16:1) → H+ + palmitoleate + 1-acylglycerophosphocholine (18:0) | cytoplasm | - | NTE1 [YML059C] | -
LPC phospholipase B (18:0), ER membrane | H2O + 1-acylglycerophosphocholine (18:0) → H+ + stearate + sn-glycero-3-phosphocholine | cytoplasm | - | NTE1 [YML059C] | -
PE methyltransferase (1-18:1, 2-16:1), ER membrane | S-adenosyl-L-methionine + phosphatidylethanolamine (1-18:1, 2-16:1) → H+ + S-adenosyl-L-homocysteine + phosphatidyl-N-methylethanolamine (1-18:1, 2-16:1) | cytoplasm | - | CHO2 [YGR157W] or OPI3 [YJR073C] | -
PE methyltransferase (1-16:0, 2-18:1), ER membrane | S-adenosyl-L-methionine + phosphatidylethanolamine (1-16:0, 2-18:1) → H+ + S-adenosyl-L-homocysteine + phosphatidyl-N-methylethanolamine (1-16:0, 2-18:1) | cytoplasm | - | CHO2 [YGR157W] or OPI3 [YJR073C] | -
phosphatidyl-N-methylethanolamine methyltransferase (1-16:0, 2-18:1), ER membrane | S-adenosyl-L-methionine + phosphatidyl-N-methylethanolamine (1-16:0, 2-18:1) → H+ + S-adenosyl-L-homocysteine + phosphatidyl-N,N-dimethylethanolamine (1-16:0, 2-18:1) | cytoplasm | - | OPI3 [YJR073C] | -
phosphatidyl-N,N-dimethylethanolamine methyltransferase (1-16:0, 2-18:1), ER membrane | S-adenosyl-L-methionine + phosphatidyl-N,N-dimethylethanolamine (1-16:0, 2-18:1) → H+ + S-adenosyl-L-homocysteine + phosphatidylcholine (1-16:0, 2-18:1) | cytoplasm | - | OPI3 [YJR073C] | -
PC phospholipase B (1-16:0, 2-18:1), ER membrane | H2O + phosphatidylcholine (1-16:0, 2-18:1) → H+ + oleate + 1-acylglycerophosphocholine (16:0) | cytoplasm | - | NTE1 [YML059C] | -
PE methyltransferase (1-16:1, 2-18:1), ER membrane | S-adenosyl-L-methionine + phosphatidylethanolamine (1-16:1, 2-18:1) → H+ + S-adenosyl-L-homocysteine + phosphatidyl-N-methylethanolamine (1-16:1, 2-18:1) | cytoplasm | - | CHO2 [YGR157W] or OPI3 [YJR073C] | -
PE methyltransferase (1-18:0, 2-18:1), ER membrane | S-adenosyl-L-methionine + phosphatidylethanolamine (1-18:0, 2-18:1) → H+ + S-adenosyl-L-homocysteine + phosphatidyl-N-methylethanolamine (1-18:0, 2-18:1) | cytoplasm | - | CHO2 [YGR157W] or OPI3 [YJR073C] | -
PE methyltransferase (1-18:1, 2-18:1), ER membrane | S-adenosyl-L-methionine + phosphatidylethanolamine (1-18:1, 2-18:1) → H+ + S-adenosyl-L-homocysteine + phosphatidyl-N-methylethanolamine (1-18:1, 2-18:1) | cytoplasm | - | CHO2 [YGR157W] or OPI3 [YJR073C] | -
phosphatidyl-N-methylethanolamine methyltransferase (1-18:1, 2-18:1), ER membrane | S-adenosyl-L-methionine + phosphatidyl-N-methylethanolamine (1-18:1, 2-18:1) → H+ + S-adenosyl-L-homocysteine + phosphatidyl-N,N-dimethylethanolamine (1-18:1, 2-18:1) | cytoplasm | - | OPI3 [YJR073C] | -
phosphatidyl-N,N-dimethylethanolamine methyltransferase (1-18:1, 2-18:1), ER membrane | S-adenosyl-L-methionine + phosphatidyl-N,N-dimethylethanolamine (1-18:1, 2-18:1) → H+ + S-adenosyl-L-homocysteine + phosphatidylcholine (1-18:1, 2-18:1) | cytoplasm | - | OPI3 [YJR073C] | -
PC phospholipase B (1-18:1, 2-18:1), ER membrane | H2O + phosphatidylcholine (1-18:1, 2-18:1) → H+ + oleate + 1-acylglycerophosphocholine (18:1) | cytoplasm | - | NTE1 [YML059C] | -
LPC phospholipase B (18:1), ER membrane | H2O + 1-acylglycerophosphocholine (18:1) → H+ + oleate + sn-glycero-3-phosphocholine | cytoplasm | - | NTE1 [YML059C] | -
DAG kinase (1-16:0, 2-16:1), ER membrane | H+ + diglyceride (1-16:0, 2-16:1) + CTP → phosphatidate (1-16:0, 2-16:1) + CDP | cytoplasm | - | DGK1 [YOR311C] | -
CDP-diacylglycerol synthase (1-16:0, 2-16:1), ER membrane | H+ + phosphatidate (1-16:0, 2-16:1) + CTP ⇌ diphosphate + CDP-diacylglycerol (1-16:0, 2-16:1) | cytoplasm | - | CDS1 [YBR029C] | -
PS synthase (1-16:0, 2-16:1), ER membrane | CDP-diacylglycerol (1-16:0, 2-16:1) + L-serine → 2 H+ + CMP + phosphatidyl-L-serine (1-16:0, 2-16:1) | cytoplasm | - | CHO1 [YER026C] | -
DAG kinase (1-16:1, 2-16:1), ER membrane | H+ + diglyceride (1-16:1, 2-16:1) + CTP → phosphatidate (1-16:1, 2-16:1) + CDP | cytoplasm | - | DGK1 [YOR311C] | -
CDP-diacylglycerol synthase (1-16:1, 2-16:1), ER membrane | H+ + phosphatidate (1-16:1, 2-16:1) + CTP ⇌ diphosphate + CDP-diacylglycerol (1-16:1, 2-16:1) | cytoplasm | - | CDS1 [YBR029C] | -
PS synthase (1-16:1, 2-16:1), ER membrane | CDP-diacylglycerol (1-16:1, 2-16:1) + L-serine → 2 H+ + CMP + phosphatidyl-L-serine (1-16:1, 2-16:1) | cytoplasm | - | CHO1 [YER026C] | -
DAG kinase (1-18:0, 2-16:1), ER membrane | H+ + diglyceride (1-18:0, 2-16:1) + CTP → phosphatidate (1-18:0, 2-16:1) + CDP | cytoplasm | - | DGK1 [YOR311C] | -
CDP-diacylglycerol synthase (1-18:0, 2-16:1), ER membrane | H+ + phosphatidate (1-18:0, 2-16:1) + CTP ⇌ diphosphate + CDP-diacylglycerol (1-18:0, 2-16:1) | cytoplasm | - | CDS1 [YBR029C] | -
PS synthase (1-18:0, 2-16:1), ER membrane | CDP-diacylglycerol (1-18:0, 2-16:1) + L-serine → 2 H+ + CMP + phosphatidyl-L-serine (1-18:0, 2-16:1) | cytoplasm | - | CHO1 [YER026C] | -
DAG kinase (1-18:1, 2-16:1), ER membrane | H+ + diglyceride (1-18:1, 2-16:1) + CTP → phosphatidate (1-18:1, 2-16:1) + CDP | cytoplasm | - | DGK1 [YOR311C] | -
DAG kinase (1-16:0, 2-18:1), ER membrane | H+ + diglyceride (1-16:0, 2-18:1) + CTP → phosphatidate (1-16:0, 2-18:1) + CDP | cytoplasm | - | DGK1 [YOR311C] | -
CDP-diacylglycerol synthase (1-16:0, 2-18:1), ER membrane | H+ + phosphatidate (1-16:0, 2-18:1) + CTP ⇌ diphosphate + CDP-diacylglycerol (1-16:0, 2-18:1) | cytoplasm | - | CDS1 [YBR029C] | -
PS synthase (1-16:0, 2-18:1), ER membrane | CDP-diacylglycerol (1-16:0, 2-18:1) + L-serine → 2 H+ + CMP + phosphatidyl-L-serine (1-16:0, 2-18:1) | cytoplasm | - | CHO1 [YER026C] | -
DAG kinase (1-16:1, 2-18:1), ER membrane | H+ + diglyceride (1-16:1, 2-18:1) + CTP → phosphatidate (1-16:1, 2-18:1) + CDP | cytoplasm | - | DGK1 [YOR311C] | -
DAG kinase (1-18:0, 2-18:1), ER membrane | H+ + diglyceride (1-18:0, 2-18:1) + CTP → phosphatidate (1-18:0, 2-18:1) + CDP | cytoplasm | - | DGK1 [YOR311C] | -
DAG kinase (1-18:1, 2-18:1), ER membrane | H+ + diglyceride (1-18:1, 2-18:1) + CTP → phosphatidate (1-18:1, 2-18:1) + CDP | cytoplasm | - | DGK1 [YOR311C] | -
CDP-diacylglycerol synthase (1-18:1, 2-18:1), ER membrane | H+ + phosphatidate (1-18:1, 2-18:1) + CTP ⇌ diphosphate + CDP-diacylglycerol (1-18:1, 2-18:1) | cytoplasm | - | CDS1 [YBR029C] | -
cholinephosphotransferase (1-18:0, 2-16:1), ER membrane | diglyceride (1-18:0, 2-16:1) + CDP-choline → H+ + CMP + phosphatidylcholine (1-18:0, 2-16:1) | cytoplasm | - | EPT1 [YHR123W] or CPT1 [YNL130C] | -
CL (1-16:0, 2-16:1, 3-18:0, 4-16:1) phospholipase (3-position), mitochondrial membrane | H2O + cardiolipin (1-16:0, 2-16:1, 3-18:0, 4-16:1) → H+ + stearate + monolysocardiolipin (1-16:0, 2-16:1, 4-16:1) | cytoplasm | - | CLD1 [YGR110W] | -
CL (1-18:1, 2-16:1, 3-16:0, 4-16:1) phospholipase (3-position), mitochondrial membrane | H2O + cardiolipin (1-18:1, 2-16:1, 3-16:0, 4-16:1) → H+ + palmitate + monolysocardiolipin (1-18:1, 2-16:1, 4-16:1) | cytoplasm | - | CLD1 [YGR110W] | -
MLCL (1-18:1, 2-16:1, 4-16:1):PC (1-16:1, 2-16:1) acyltransferase, mitochondrial membrane | monolysocardiolipin (1-18:1, 2-16:1, 4-16:1) + phosphatidylcholine (1-16:1, 2-16:1) ⇌ cardiolipin (1-18:1, 2-16:1, 3-16:1, 4-16:1) + 1-acylglycerophosphocholine (16:1) | cytoplasm | - | TAZ1 [YPR140W] | -
MLCL (2-16:1, 3-16:1, 4-16:1):PC (1-18:1, 2-18:1) acyltransferase, mitochondrial membrane | monolysocardiolipin (2-16:1, 3-16:1, 4-16:1) + phosphatidylcholine (1-18:1, 2-18:1) ⇌ cardiolipin (1-18:1, 2-16:1, 3-16:1, 4-16:1) + 1-acylglycerophosphocholine (18:1) | cytoplasm | - | TAZ1 [YPR140W] | -
MLCL (2-16:1, 3-16:1, 4-16:1):PC (1-18:1, 2-16:1) acyltransferase, mitochondrial membrane | monolysocardiolipin (2-16:1, 3-16:1, 4-16:1) + phosphatidylcholine (1-18:1, 2-16:1) ⇌ cardiolipin (1-16:1, 2-16:1, 3-16:1, 4-16:1) + 1-acylglycerophosphocholine (18:1) | cytoplasm | - | TAZ1 [YPR140W] | -
MLCL (2-16:1, 3-18:1, 4-16:1):PC (1-18:1, 2-16:1) acyltransferase, mitochondrial membrane | monolysocardiolipin (2-16:1, 3-18:1, 4-16:1) + phosphatidylcholine (1-18:1, 2-16:1) ⇌ cardiolipin (1-16:1, 2-16:1, 3-18:1, 4-16:1) + 1-acylglycerophosphocholine (18:1) | cytoplasm | - | TAZ1 [YPR140W] | -
MLCL (2-16:1, 3-18:1, 4-16:1):PC (1-18:1, 2-18:1) acyltransferase, mitochondrial membrane | monolysocardiolipin (2-16:1, 3-18:1, 4-16:1) + phosphatidylcholine (1-18:1, 2-18:1) ⇌ cardiolipin (1-18:1, 2-16:1, 3-18:1, 4-16:1) + 1-acylglycerophosphocholine (18:1) | cytoplasm | - | TAZ1 [YPR140W] | -
MLCL (1-18:1, 2-16:1, 4-16:1):PC (1-16:0, 2-18:1) acyltransferase, mitochondrial membrane | monolysocardiolipin (1-18:1, 2-16:1, 4-16:1) + phosphatidylcholine (1-16:0, 2-18:1) ⇌ cardiolipin (1-18:1, 2-16:1, 3-18:1, 4-16:1) + 1-acylglycerophosphocholine (16:0) | cytoplasm | - | TAZ1 [YPR140W] | -
lysoPC acyltransferase (1-16:0, 2-16:1), mitochondrial membrane | 1-acylglycerophosphocholine (16:0) + palmitoleoyl-CoA(4-) → phosphatidylcholine (1-16:0, 2-16:1) + CoA | cytoplasm | - | - | -
lysoPC acyltransferase (1-16:0, 2-18:1), mitochondrial membrane | 1-acylglycerophosphocholine (16:0) + oleoyl-CoA → phosphatidylcholine (1-16:0, 2-18:1) + CoA | cytoplasm | - | - | -
MLCL (2-16:1, 3-16:0, 4-18:1):PC (1-18:1, 2-16:1) acyltransferase, mitochondrial membrane | monolysocardiolipin (2-16:1, 3-16:0, 4-18:1) + phosphatidylcholine (1-18:1, 2-16:1) ⇌ cardiolipin (1-16:1, 2-16:1, 3-16:0, 4-18:1) + 1-acylglycerophosphocholine (18:1) | cytoplasm | - | TAZ1 [YPR140W] | -
CL (1-16:1, 2-16:1, 3-16:0, 4-18:1) phospholipase (3-position), mitochondrial membrane | H2O + cardiolipin (1-16:1, 2-16:1, 3-16:0, 4-18:1) → H+ + palmitate + monolysocardiolipin (1-16:1, 2-16:1, 4-18:1) | cytoplasm | - | CLD1 [YGR110W] | -
MLCL (1-16:1, 2-16:1, 4-18:1):PC (1-18:1, 2-16:1) acyltransferase, mitochondrial membrane | monolysocardiolipin (1-16:1, 2-16:1, 4-18:1) + phosphatidylcholine (1-18:1, 2-16:1) ⇌ cardiolipin (1-16:1, 2-16:1, 3-16:1, 4-18:1) + 1-acylglycerophosphocholine (18:1) | cytoplasm | - | TAZ1 [YPR140W] | -
MLCL (2-16:1, 3-16:1, 4-18:1):PC (1-16:1, 2-16:1) acyltransferase, mitochondrial membrane | monolysocardiolipin (2-16:1, 3-16:1, 4-18:1) + phosphatidylcholine (1-16:1, 2-16:1) ⇌ cardiolipin (1-16:1, 2-16:1, 3-16:1, 4-18:1) + 1-acylglycerophosphocholine (16:1) | cytoplasm | - | TAZ1 [YPR140W] | -
MLCL (2-16:1, 3-16:0, 4-16:1):PC (1-16:1, 2-16:1) acyltransferase, mitochondrial membrane | monolysocardiolipin (2-16:1, 3-16:0, 4-16:1) + phosphatidylcholine (1-16:1, 2-16:1) ⇌ cardiolipin (1-16:1, 2-16:1, 3-16:0, 4-16:1) + 1-acylglycerophosphocholine (16:1) | cytoplasm | - | TAZ1 [YPR140W] | -
MLCL (2-16:1, 3-16:1, 4-18:1):PC (1-16:1, 2-18:1) acyltransferase, mitochondrial membrane | monolysocardiolipin (2-16:1, 3-16:1, 4-18:1) + phosphatidylcholine (1-16:1, 2-18:1) ⇌ cardiolipin (1-18:1, 2-16:1, 3-16:1, 4-18:1) + 1-acylglycerophosphocholine (16:1) | cytoplasm | - | TAZ1 [YPR140W] | -
MLCL (1-16:0, 2-18:1, 4-16:1):PC (1-16:1, 2-18:1) acyltransferase, mitochondrial membrane | monolysocardiolipin (1-16:0, 2-18:1, 4-16:1) + phosphatidylcholine (1-16:1, 2-18:1) ⇌ cardiolipin (1-16:0, 2-18:1, 3-18:1, 4-16:1) + 1-acylglycerophosphocholine (16:1) | cytoplasm | - | TAZ1 [YPR140W] | -
lysoPC acyltransferase (1-16:1, 2-16:1), mitochondrial membrane | 1-acylglycerophosphocholine (16:1) + palmitoleoyl-CoA(4-) → phosphatidylcholine (1-16:1, 2-16:1) + CoA | cytoplasm | - | - | -
lysoPC acyltransferase (1-16:1, 2-18:1), mitochondrial membrane | 1-acylglycerophosphocholine (16:1) + oleoyl-CoA → phosphatidylcholine (1-16:1, 2-18:1) + CoA | cytoplasm | - | - | -
lysoPC acyltransferase (1-18:1, 2-16:1), mitochondrial membrane | 1-acylglycerophosphocholine (18:1) + palmitoleoyl-CoA(4-) → phosphatidylcholine (1-18:1, 2-16:1) + CoA | cytoplasm | - | - | -
lysoPC acyltransferase (1-18:1, 2-18:1), mitochondrial membrane | 1-acylglycerophosphocholine (18:1) + oleoyl-CoA → phosphatidylcholine (1-18:1, 2-18:1) + CoA | cytoplasm | - | - | -
lysoPC acyltransferase (1-18:0, 2-16:1), mitochondrial membrane | 1-acylglycerophosphocholine (18:0) + palmitoleoyl-CoA(4-) → phosphatidylcholine (1-18:0, 2-16:1) + CoA | cytoplasm | - | - | -
lysoPC acyltransferase (1-18:0, 2-18:1), mitochondrial membrane | 1-acylglycerophosphocholine (18:0) + oleoyl-CoA → phosphatidylcholine (1-18:0, 2-18:1) + CoA | cytoplasm | - | - | -
PC phospholipase B (1-18:1, 2-16:1), ER membrane | H2O + phosphatidylcholine (1-18:1, 2-16:1) → H+ + palmitoleate + 1-acylglycerophosphocholine (18:1) | cytoplasm | - | NTE1 [YML059C] | -
PC phospholipase B (1-16:1, 2-18:1), ER membrane | H2O + phosphatidylcholine (1-16:1, 2-18:1) → H+ + oleate + 1-acylglycerophosphocholine (16:1) | cytoplasm | - | NTE1 [YML059C] | -
PC phospholipase B (1-18:0, 2-18:1), ER membrane | H2O + phosphatidylcholine (1-18:0, 2-18:1) → H+ + oleate + 1-acylglycerophosphocholine (18:0) | cytoplasm | - | NTE1 [YML059C] | -
PC phospholipase B (1-18:0, 2-16:1), cell envelope | H2O + phosphatidylcholine (1-18:0, 2-16:1) → H+ + palmitoleate + 1-acylglycerophosphocholine (18:0) | cytoplasm | - | PLB1 [YMR008C] | -
PI phospholipase B (1-18:0, 2-16:1), cell envelope | 1-phosphatidyl-1D-myo-inositol (1-18:0, 2-16:1) + H2O → H+ + palmitoleate + 1-acylglycerophosphoinositol (18:0) | cytoplasm | - | PLB3 [YOL011W] | -
PI phospholipase B (1-18:1, 2-18:1), cell envelope | 1-phosphatidyl-1D-myo-inositol (1-18:1, 2-18:1) + H2O → H+ + oleate + 1-acylglycerophosphoinositol (18:1) | cytoplasm | - | PLB3 [YOL011W] | -
LPI phospholipase B (18:1), cell envelope | H2O + 1-acylglycerophosphoinositol (18:1) → 2 H+ + oleate + 1-(sn-glycero-3-phospho)-1D-myo-inositol | cytoplasm | - | PLB3 [YOL011W] | -
PC phospholipase D (1-16:0, 2-16:1), cell envelope | H+ + phosphatidylcholine (1-16:0, 2-16:1) + H2O → choline + phosphatidate (1-16:0, 2-16:1) | cytoplasm | - | SPO14 [YKR031C] | -
PC phospholipase D (1-16:1, 2-16:1), cell envelope | H+ + H2O + phosphatidylcholine (1-16:1, 2-16:1) → choline + phosphatidate (1-16:1, 2-16:1) | cytoplasm | - | SPO14 [YKR031C] | -
PC phospholipase D (1-18:0, 2-16:1), cell envelope | H+ + H2O + phosphatidylcholine (1-18:0, 2-16:1) → choline + phosphatidate (1-18:0, 2-16:1) | cytoplasm | - | SPO14 [YKR031C] | -
PC phospholipase D (1-18:1, 2-16:1), cell envelope | H+ + H2O + phosphatidylcholine (1-18:1, 2-16:1) → choline + phosphatidate (1-18:1, 2-16:1) | cytoplasm | - | SPO14 [YKR031C] | -
PC phospholipase D (1-16:0, 2-18:1), cell envelope | H+ + H2O + phosphatidylcholine (1-16:0, 2-18:1) → choline + phosphatidate (1-16:0, 2-18:1) | cytoplasm | - | SPO14 [YKR031C] | -
PC phospholipase D (1-16:1, 2-18:1), cell envelope | H+ + H2O + phosphatidylcholine (1-16:1, 2-18:1) → choline + phosphatidate (1-16:1, 2-18:1) | cytoplasm | - | SPO14 [YKR031C] | -
PC phospholipase D (1-18:0, 2-18:1), cell envelope | H+ + H2O + phosphatidylcholine (1-18:0, 2-18:1) → choline + phosphatidate (1-18:0, 2-18:1) | cytoplasm | - | SPO14 [YKR031C] | -
PC phospholipase D (1-18:1, 2-18:1), cell envelope | H+ + H2O + phosphatidylcholine (1-18:1, 2-18:1) → choline + phosphatidate (1-18:1, 2-18:1) | cytoplasm | - | SPO14 [YKR031C] | -
phosphatidylglycerolphosphate synthase (1-16:0, 2-16:1), mitochondrial membrane | CDP-diacylglycerol (1-16:0, 2-16:1) + glycerol 3-phosphate → CMP + 3-(3-sn-phosphatidyl)-sn-glycerol 1-phosphate (1-16:0, 2-16:1) | cytoplasm | - | PGS1 [YCL004W] | -
PGP phosphatase (1-16:0, 2-16:1), mitochondrial membrane | 3-(3-sn-phosphatidyl)-sn-glycerol 1-phosphate (1-16:0, 2-16:1) + H2O → 2 H+ + phosphatidylglycerol (1-16:0, 2-16:1) + phosphate | cytoplasm | - | GEP4 [YHR100C] | -
CL synthase (1-16:0, 2-16:1, 3-16:0, 4-16:1), mitochondrial membrane | CDP-diacylglycerol (1-16:0, 2-16:1) + phosphatidylglycerol (1-16:0, 2-16:1) → 2 H+ + CMP + cardiolipin (1-16:0, 2-16:1, 3-16:0, 4-16:1) | cytoplasm | - | CRD1 [YDL142C] | -
CL (1-16:0, 2-16:1, 3-16:0, 4-16:1) phospholipase (3-position), mitochondrial membrane | H2O + cardiolipin (1-16:0, 2-16:1, 3-16:0, 4-16:1) → H+ + palmitate + monolysocardiolipin (1-16:0, 2-16:1, 4-16:1) | cytoplasm | - | CLD1 [YGR110W] | -
CL synthase (1-18:0, 2-16:1, 3-16:0, 4-16:1), mitochondrial membrane | CDP-diacylglycerol (1-18:0, 2-16:1) + phosphatidylglycerol (1-16:0, 2-16:1) → 2 H+ + CMP + cardiolipin (1-18:0, 2-16:1, 3-16:0, 4-16:1) | cytoplasm | - | CRD1 [YDL142C] | -
CL (1-18:0, 2-16:1, 3-16:0, 4-16:1) phospholipase (3-position), mitochondrial membrane | H2O + cardiolipin (1-18:0, 2-16:1, 3-16:0, 4-16:1) → H+ + palmitate + monolysocardiolipin (1-18:0, 2-16:1, 4-16:1) | cytoplasm | - | CLD1 [YGR110W] | -
phosphatidylglycerolphosphate synthase (1-18:0, 2-16:1), mitochondrial membrane | CDP-diacylglycerol (1-18:0, 2-16:1) + glycerol 3-phosphate → CMP + 3-(3-sn-phosphatidyl)-sn-glycerol 1-phosphate (1-18:0, 2-16:1) | cytoplasm | - | PGS1 [YCL004W] | -
PGP phosphatase (1-18:0, 2-16:1), mitochondrial membrane | 3-(3-sn-phosphatidyl)-sn-glycerol 1-phosphate (1-18:0, 2-16:1) + H2O → 2 H+ + phosphate + phosphatidylglycerol (1-18:0, 2-16:1) | cytoplasm | - | GEP4 [YHR100C] | -
CL synthase (1-18:0, 2-16:1, 3-18:0, 4-16:1), mitochondrial membrane | CDP-diacylglycerol (1-18:0, 2-16:1) + phosphatidylglycerol (1-18:0, 2-16:1) → 2 H+ + CMP + cardiolipin (1-18:0, 2-16:1, 3-18:0, 4-16:1) | cytoplasm | - | CRD1 [YDL142C] | -
CL (1-18:0, 2-16:1, 3-18:0, 4-16:1) phospholipase (1-position), mitochondrial membrane | H2O + cardiolipin (1-18:0, 2-16:1, 3-18:0, 4-16:1) → H+ + monolysocardiolipin (2-16:1, 3-18:0, 4-16:1) + stearate | cytoplasm | - | CLD1 [YGR110W] | -
PG phospholipase C (1-18:0, 2-16:1), mitochondrial membrane | H2O + phosphatidylglycerol (1-18:0, 2-16:1) → 2 H+ + glycerol 3-phosphate + diglyceride (1-18:0, 2-16:1) | cytoplasm | - | PGC1 [YPL206C] | -